One subsystem of GCF_964247825.1 (pascalaldo/bigg_models_data), a genome-scale metabolic model of an organism or community that the file does not name: 25 reactions and 39 genes.
The model file names no subsystems; reactions are grouped by the subsystem or pathway that their identifiers have in BiGG, VMH, KEGG or MetaCyc, so a group may be only a fragment of its pathway.

reaction | equation | compartment | EC | gene rule | PMID
6-phospho-beta-glucosidase | H2O + Salicin 6-phosphate ⇌ 2-(Hydroxymethyl)phenol + D-Glucose 6-phosphate | cytosol | 3.2.1.86 | CLOINNGCF_964247825_05620 | -
Glucose-6-phosphate phosphatase | D-Glucose 6-phosphate + H2O → D-Glucose + Phosphate | cytosol | 3.1.3.58, 3.1.3.9 | CLOINNGCF_964247825_00605 or CLOINNGCF_964247825_06115 or CLOINNGCF_964247825_08530 or CLOINNGCF_964247825_17215 | -
Aldose 1-epimerase (glucose) | D-Glucose (glc__bD_c) ⇌ D-Glucose (glc__D_c) | cytosol | - | CLOINNGCF_964247825_12625 | -
GalMr_2 | Alpha D-glucose ⇌ D-Glucose | cytosol | - | CLOINNGCF_964247825_09510 | -
Hexokinase (D-glucose:ATP) | ATP + D-Glucose → ADP + D-Glucose 6-phosphate + H+ | cytosol | 2.7.1.1, 2.7.1.2 | CLOINNGCF_964247825_00540 or CLOINNGCF_964247825_19400 | -
Glucose-6-phosphate isomerase | D-Glucose 6-phosphate ⇌ D-Fructose 6-phosphate | cytosol | 5.3.1.9 | CLOINNGCF_964247825_06240 or CLOINNGCF_964247825_12440 | -
Glucose 6 phosphate isomerase | Beta D glucose 6 phosphate ⇌ D-Fructose 6-phosphate | cytosol | 5.3.1.9 | CLOINNGCF_964247825_06240 | -
Phosphofructokinase | ATP + D-Fructose 6-phosphate → ADP + D-Fructose 1,6-bisphosphate + H+ | cytosol | 2.7.1.11 | CLOINNGCF_964247825_00475 or CLOINNGCF_964247825_13315 | -
Fructose-bisphosphate aldolase | D-Fructose 1,6-bisphosphate ⇌ Dihydroxyacetone phosphate + Glyceraldehyde 3-phosphate | cytosol | 4.1.2.13 | CLOINNGCF_964247825_04900 or CLOINNGCF_964247825_05060 or CLOINNGCF_964247825_05340 or CLOINNGCF_964247825_07370 or CLOINNGCF_964247825_07705 or CLOINNGCF_964247825_07760 or CLOINNGCF_964247825_08000 or CLOINNGCF_964247825_11585 | -
Triose-phosphate isomerase | Dihydroxyacetone phosphate ⇌ Glyceraldehyde 3-phosphate | cytosol | 5.3.1.1 | CLOINNGCF_964247825_07500 or CLOINNGCF_964247825_07505 | -
Glyceraldehyde-3-phosphate dehydrogenase | Glyceraldehyde 3-phosphate + NAD+ + Phosphate ⇌ 3-Phospho-D-glyceroyl phosphate + H+ + NADH | cytosol | 1.2.1.12, 1.2.1.59 | CLOINNGCF_964247825_14235 | -
Glyceraldehyde-3-phosphate dehydrogenase (NAD(P)+) (phosphorylating) | 3-Phospho-D-glyceroyl phosphate + H+ + NADPH → Glyceraldehyde 3-phosphate + NADP+ + Phosphate | cytosol | 1.2.1.13, 1.2.1.59 | CLOINNGCF_964247825_14235 | -
Phosphoglycerate kinase | 3-Phospho-D-glycerate + ATP ⇌ 3-Phospho-D-glyceroyl phosphate + ADP | cytosol | 2.7.2.3 | CLOINNGCF_964247825_07500 | -
Fructose-bisphosphatase | D-Fructose 1,6-bisphosphate + H2O → D-Fructose 6-phosphate + Phosphate | cytosol | 3.1.3.11 | CLOINNGCF_964247825_09485 | -
Glucose-6-phosphateisomerase,glycosome | Alpha-D-glucose 6 phosphate ⇌ D-Fructose 6-phosphate | cytosol | - | CLOINNGCF_964247825_06240 | -
Enolase | D-Glycerate 2-phosphate ⇌ H2O + Phosphoenolpyruvate | cytosol | 4.2.1.11 | CLOINNGCF_964247825_14295 | -
Pyruvate kinase | ADP + H+ + Phosphoenolpyruvate → ATP + Pyruvate | cytosol | 2.7.1.40 | CLOINNGCF_964247825_00480 or CLOINNGCF_964247825_02130 | -
L-lactate dehydrogenase | L-Lactate + NAD+ ⇌ H+ + NADH + Pyruvate | cytosol | 1.1.1.27 | CLOINNGCF_964247825_04530 | -
Pyruvate-ferredoxin oxidoreductase | CoA + 2 Oxidized ferredoxin + Pyruvate → Acetyl-CoA + CO2 + 2 Reduced ferredoxin + H+ | cytosol | 1.2.7.1, 1.2.7.11 | CLOINNGCF_964247825_09385 | -
Glucose-1-phosphatase | D-Glucose 1-phosphate + H2O → D-Glucose + Phosphate | cytosol | 3.1.3.10 | CLOINNGCF_964247825_03740 or CLOINNGCF_964247825_09485 or CLOINNGCF_964247825_17215 | -
Glucose-1-phosphate adenylyltransferase | ATP + D-Glucose 1-phosphate + H+ → ADPglucose + Diphosphate | cytosol | 2.7.7.27 | CLOINNGCF_964247825_06815 or CLOINNGCF_964247825_07220 or CLOINNGCF_964247825_07225 or (CLOINNGCF_964247825_07220 and CLOINNGCF_964247825_07225) | -
Glucokinase/hexokinase (glc-A) | ATP + Alpha D-glucose → ADP + Alpha-D-glucose 6 phosphate + H+ | cytosol | - | CLOINNGCF_964247825_19400 | -
Phosphoglycerate mutase | D-Glycerate 2-phosphate ⇌ 3-Phospho-D-glycerate | cytosol | 5.4.2.1, 5.4.2.11, 5.4.2.12 | CLOINNGCF_964247825_04945 or CLOINNGCF_964247825_06110 or CLOINNGCF_964247825_08290 or CLOINNGCF_964247825_18675 | -
1,4-alpha-glucan branching enzyme (glycogen -> bglycogen) | Glycogen C6H10O5 → Branching glycogen | cytosol | 2.4.1.18 | CLOINNGCF_964247825_17330 | -
Glycogen debranching enzyme (bglycogen -> glycogen) | Branching glycogen → Glycogen C6H10O5 | cytosol | 2.4.1.18 | - | -

Subsystem: Glycolysis / Gluconeogenesis